Roseibium_suaedae (AuReMe/HoloInteract): octanoyl-[acyl-carrier protein] biosynthesis (mitochondria, yeast)
Organism: Roseibium suaedae
12 reactions and 9 genes.

- an acetyl-[acp] + a malonyl-[acp] + H+ => a soluble [acyl-carrier protein] + an acetoacetyl-[acp] + CO2 in the cytosol. beta-ketoacyl-ACP synthase II, encoded by (BUA94_RS16965) or (BUA94_RS15925) or (BUA94_RS09350) or (BUA94_RS22360).
- an acetoacetyl-[acp] + NADPH + H+ => a (3R)-3-hydroxybutanoyl-[acp] + NADP+ in the cytosol. acetoacetyl-[acyl-carrier protein] reductase, encoded by BUA94_RS15935.
- a (3R)-3-hydroxybutanoyl-[acp] => H2O + a (2E)-but-2-enoyl-[acp] in the cytosol. (3R)-3-hydroxybutanoyl-[acyl-carrier-protein] hydratase, encoded by (BUA94_RS16960) or (BUA94_RS21800).
- a (2E)-but-2-enoyl-[acp] + NADPH + H+ => a butanoyl-[acp] + NADP+ in the cytosol. crotonyl-[acyl-carrier protein] reductase (NADP), encoded by (BUA94_RS03695) or (BUA94_RS16970).
- a butanoyl-[acp] + a malonyl-[acp] + H+ => a 3-oxohexanoyl-[acp] + CO2 + a soluble [acyl-carrier protein] in the cytosol. 3-oxo-hexanoyl-[acyl-carrier protein] synthase, encoded by (BUA94_RS16965) or (BUA94_RS15925) or (BUA94_RS09350) or (BUA94_RS22360).
- a 3-oxohexanoyl-[acp] + NADPH + H+ => a (3R)-3-hydroxyhexanoyl-[acp] + NADP+ in the cytosol. 3-hydroxyhexanoyl-[acyl-carrier protein] reductase, encoded by BUA94_RS15935.
- a (3R)-3-hydroxyhexanoyl-[acp] => a (2E)-hex-2-enoyl-[acp] + H2O in the cytosol. 3-hydroxyacyl-ACP dehydratase FabZ, encoded by (BUA94_RS16960) or (BUA94_RS21800).
- a (2E)-hex-2-enoyl-[acp] + NADPH + H+ => a hexanoyl-[acp] + NADP+ in the cytosol. trans hex-2-enoyl-[acp] reductase, encoded by (BUA94_RS03695) or (BUA94_RS16970).
- a hexanoyl-[acp] + a malonyl-[acp] + H+ => a 3-oxooctanoyl-[acp] + CO2 + a soluble [acyl-carrier protein] in the cytosol. 3-oxo-octanoyl-[acyl-carrier protein] synthase, encoded by (BUA94_RS16965) or (BUA94_RS15925) or (BUA94_RS09350) or (BUA94_RS22360).
- a 3-oxooctanoyl-[acp] + NADPH + H+ => a (3R)-3-hydroxyoctanoyl-[acp] + NADP+ in the cytosol. 3-oxo-octanoyl-[acyl-carrier protein] reductase, encoded by BUA94_RS15935.
- a (3R)-3-hydroxyoctanoyl-[acp] => a (2E)-oct-2-enoyl-[acp] + H2O in the cytosol. 3-hydroxyacyl-ACP dehydratase FabZ, encoded by (BUA94_RS16960) or (BUA94_RS21800).
- a (2E)-oct-2-enoyl-[acp] + NADPH + H+ => an octanoyl-[acp] + NADP+ in the cytosol. trans oct-2-enoyl-[acyl-carrier protein] reductase, encoded by (BUA94_RS03695) or (BUA94_RS16970).